bsubtilis (hollowjellyfish0405/GEM-Analysis-gapseq-AlphaGEM-Zebrafish): muropeptide degradation
Organism: an organism or community that the file does not name
17 reactions and 1 gene.

- H2O + Cys-Gly -> Glycine + L-Cysteine in the cytosol. L-cysteinylglycine dipeptidase (EC 3.4.11.1, 3.4.1.1), encoded by sp_O32106_O32106.
- H2O + Carnosine <-> beta-Alanine + L-Histidine in the cytosol. Nalpha-(beta-alanyl)-L-histidine hydrolase (EC 3.4.13.18), encoded by sp_O32106_O32106.
- H2O + Homocarnosine <-> L-Histidine + GABA in the cytosol. alpha-Aminobutyryl histidine hydrolase (EC 3.4.13.18), encoded by sp_O32106_O32106.
- H2O + L-alanine-L-glutamate <-> L-Glutamate + L-Alanine in the cytosol. L-alanyl-gamma-L-glutamate peptidase (EC 3.4.13.18), encoded by sp_O32106_O32106.
- H2O + two disacharide linked murein units, pentapeptide crosslinked tetrapeptide (A2pm->D-ala) (middle of chain) <-> Ala-Ala + two disacharide linked murein units, tripeptide crosslinked tetrapeptide (A2pm->D-ala) (middle of chain) in the cytosol. murein L,D-carboxypeptidase (murein5px4p) (periplasm) (EC 3.4.17.13), no gene assigned.
- H2O + two linked disacharide pentapeptide murein units (uncrosslinked, middle of chain) <-> Ala-Ala + two linked disacharide pentapeptide and tripeptide murein units (uncrosslinked, middle of chain) in the cytosol. murein L,D-carboxypeptidase (murein5p5p) (periplasm) (EC 3.4.17.13), no gene assigned.
- H2O + two linked disacharide tetrapeptide murein units (uncrosslinked, middle of chain) <-> D-Alanine + two linked disacharide tetrapeptide and tripeptide murein units (uncrosslinked, middle of chain) in the cytosol. murein L,D-carboxypeptidase (murein4p4p) (periplasm) (EC 3.4.17.13), no gene assigned.
- H2O + two linked disacharide tetrapeptide and tripeptide murein units (uncrosslinked, middle of chain) <-> D-Alanine + two linked disacharide tripeptide murein units (uncrosslinked, middle of chain) in the cytosol. murein L,D-carboxypeptidase (murein4p3p) (periplasm) (EC 3.4.17.13), no gene assigned.
- H2O + two disacharide linked murein units, pentapeptide corsslinked tripeptide (A2pm->A2pm) (middle of chain) -> Ala-Ala + two disacharide linked murein units, tripeptide crosslinked tripeptide (A2pm->A2pm) (middle of chain) in the cytosol. murein L,D-carboxypeptidase (murein5px3p) (periplasm) (EC 3.4.17.13), no gene assigned.
- H2O + ala-L-asp-L -> L-Aspartate + L-Alanine in the cytosol. aminopeptidase (EC 3.4.13.18), encoded by sp_O32106_O32106.
- H2O + Gly-Met -> L-Methionine + Glycine in the cytosol. aminopeptidase (EC 3.4.13.18), encoded by sp_O32106_O32106.
- H2O + gly-asp-L -> L-Aspartate + Glycine in the cytosol. aminopeptidase (EC 3.4.13.18), encoded by sp_O32106_O32106.
- H2O + Ala-Gln -> L-Glutamine + L-Alanine in the cytosol. aminopeptidase (EC 3.4.13.18), encoded by sp_O32106_O32106.
- H2O + L-alanylglycine -> Glycine + L-Alanine in the cytosol. aminopeptidase (EC 3.4.13.18), encoded by sp_O32106_O32106.
- H2O + Ala-His -> L-Alanine + L-Histidine in the cytosol. aminopeptidase (EC 3.4.13.18), encoded by sp_O32106_O32106.
- H2O + Ala-Leu -> L-Alanine + L-Leucine in the cytosol. aminopeptidase (EC 3.4.13.18), encoded by sp_O32106_O32106.
- H2O + Gly-Gln -> L-Glutamine + Glycine in the cytosol. aminopeptidase (EC 3.4.13.18), encoded by sp_O32106_O32106.